One subsystem of Alcanivorax-pacificus (paromita98/RECONSTRUCTION-OF-GENOME-SCALE-METABOLIC-MODEL), a genome-scale metabolic model of Isoalcanivorax pacificus: 3 reactions and 2 genes.

- L-Glutamine + D-fructose-6-phosphate <=> L-Glutamate + D-Glucosamine phosphate in the cytosol. L-glutamine:D-fructose-6-phosphate isomerase (deaminating) (EC 2.6.1.16, 5.3.1.19), encoded by NZ_CP004387_1_4084474_4082651. KEGG R00768; MetaNetX MNXR106675.
- L-Glutamine + 6-O-phosphonato-beta-D-fructofuranose <=> L-Glutamate + D-Glucosamine phosphate in the cytosol. L-glutamine:D-fructose-6-phosphate isomerase (deaminating) (EC 2.6.1.16, 5.3.1.19), encoded by NZ_CP004387_1_4084474_4082651.
- D-Glucosamine1-phosphate <=> D-Glucosamine phosphate in the cytosol. D-Glucosamine 1-phosphate 1,6-phosphomutase (EC 5.4.2.10), encoded by NZ_CP004387_1_3705878_3704544. KEGG R02060; MetaNetX MNXR102526.

Genes: NZ_CP004387_1_4084474_4082651, NZ_CP004387_1_3705878_3704544

Subsystem: CMP-legionaminate biosynthesis I